One subsystem of FNEB6-bin-1_model_KBase_model (celawson87/reverseEcology), a genome-scale metabolic model of an organism or community that the file does not name: 30 reactions and 31 genes.
The model file names no subsystems; reactions are grouped by the subsystem or pathway that their identifiers have in BiGG, VMH, KEGG or MetaCyc, so a group may be only a fragment of its pathway.

1. ATP dCDP phosphotransferase, EC 2.7.4.6
   ATP + dCDP <=> ADP + dCTP  (cytosol_0)
   Genes: FNEB6-bin-1.genome.CDS.2517

2. dCTP aminohydrolase, EC 3.5.4.13
   H2O + H+ + dCTP => NH3 + dUTP  (cytosol_0)
   Genes: FNEB6-bin-1.genome.CDS.2031

3. ATP dUDP phosphotransferase, EC 2.7.4.6
   ATP + dUDP <=> ADP + dUTP  (cytosol_0)
   Genes: FNEB6-bin-1.genome.CDS.2517

4. dUTP nucleotidohydrolase, EC 3.6.1.19, 3.6.1.23
   H2O + dUTP => PPi + 2 H+ + dUMP  (cytosol_0)
   Genes: ((FNEB6-bin-1.genome.CDS.2983)) or ((FNEB6-bin-1.genome.CDS.2841))

5. ATP:deoxyuridine 5'-phosphotransferase, EC 2.7.1.21
   ATP + Deoxyuridine <=> ADP + H+ + dUMP  (cytosol_0)
   Genes: FNEB6-bin-1.genome.CDS.1587

6. dCTP aminohydrolase (dUMP-forming), EC 3.5.4.30
   2 H2O + dCTP <=> PPi + NH3 + H+ + dUMP  (cytosol_0)
   Genes: FNEB6-bin-1.genome.CDS.2713

7. ATP dUMP phosphotransferase, EC 2.7.4.4, 2.7.4.9
   ATP + H+ + dUMP <=> ADP + dUDP  (cytosol_0)
   Genes: FNEB6-bin-1.genome.CDS.2856

8. Cytosine aminohydrolase, EC 3.5.4.1
   H2O + H+ + Cytosine => NH3 + Uracil  (cytosol_0)
   Genes: FNEB6-bin-1.genome.CDS.1653

9. uracil hydro lyase adding D ribose 5 phosphatepseudouridine 5 phosphate forming, EC 3.2.-.-, 4.2.1.70
   Uracil + ribose-5-phosphate => H2O + Pseudouridine 5'-phosphate  (cytosol_0)
   Genes: ((FNEB6-bin-1.genome.CDS.2479) and (FNEB6-bin-1.genome.CDS.2287)) or ((FNEB6-bin-1.genome.CDS.2809) and (FNEB6-bin-1.genome.CDS.2613))

10. UMP diphosphate phospho alpha D ribosyltransferase, EC 2.4.2.9
   Uracil + PRPP => PPi + H+ + UMP  (cytosol_0)
   Genes: (FNEB6-bin-1.genome.CDS.2864) and (FNEB6-bin-1.genome.CDS.2864 or FNEB6-bin-1.genome.CDS.1953)

11. ATP UMP phosphotransferase, EC 2.7.4.14, 2.7.4.22, 2.7.4.4
   ATP + H+ + UMP <=> ADP + UDP  (cytosol_0)
   Genes: ((FNEB6-bin-1.genome.CDS.2276)) or ((FNEB6-bin-1.genome.CDS.2856))

12. deoxyuridine:orthophosphate 2-deoxy-D-ribosyltransferase, EC 2.4.2.1, 2.4.2.23, 2.4.2.3
   Phosphate + Deoxyuridine <=> Uracil + deoxyribose-1-phosphate  (cytosol_0)
   Genes: FNEB6-bin-1.genome.CDS.2720

13. thymidine phosphate deoxy alpha D ribosyltransferase, EC 2.4.2.2, 2.4.2.4
   Phosphate + Thymidine <=> Thymine + deoxyribose-1-phosphate  (cytosol_0)
   Genes: FNEB6-bin-1.genome.CDS.2714

14. Orotidine 5 phosphate diphosphate phospho alpha D ribosyl transferase, EC 2.4.2.10
   PRPP + Orotate => PPi + H+ + Orotidylic acid  (cytosol_0)
   Genes: ((FNEB6-bin-1.genome.CDS.1991)) or ((FNEB6-bin-1.genome.CDS.1922))

15. orotidine 5 phosphate carboxy lyase UMP forming, EC 4.1.1.23
   H+ + Orotidylic acid => CO2 + UMP  (cytosol_0)
   Genes: FNEB6-bin-1.genome.CDS.2857

16. (S)-Dihydroorotate amidohydrolase, EC 3.5.2.3
   H2O + S-Dihydroorotate <=> H+ + N-Carbamoyl-L-aspartate  (cytosol_0)
   Genes: ((FNEB6-bin-1.genome.CDS.2862)) or ((FNEB6-bin-1.genome.CDS.2410))

17. 5-Methylcytosine aminohydrolase, EC 3.5.4.1
   H2O + H+ + 5-Methylcytosine => NH3 + Thymine  (cytosol_0)
   Genes: FNEB6-bin-1.genome.CDS.1653

18. hydrogen carbonate L glutamine amido ligase ADP forming carbamate phosphorylating, EC 6.3.5.5
   H2O + 2 ATP + L-Glutamine + H2CO3 => 2 ADP + Phosphate + L-Glutamate + 2 H+ + Carbamoylphosphate  (cytosol_0)
   Genes: (FNEB6-bin-1.genome.CDS.2860) and (FNEB6-bin-1.genome.CDS.2861)

19. Carbamoyl-phosphate:L-aspartate carbamoyltransferase, EC 2.1.3.2
   L-Aspartate + Carbamoylphosphate => Phosphate + H+ + N-Carbamoyl-L-aspartate  (cytosol_0)
   Genes: FNEB6-bin-1.genome.CDS.2863

20. ATP:thymidine 5'-phosphotransferase, EC 2.7.1.21
   ATP + Thymidine <=> ADP + H+ + dTMP  (cytosol_0)
   Genes: FNEB6-bin-1.genome.CDS.1587

21. ATP:dTMP phosphotransferase, EC 2.7.4.12, 2.7.4.13, 2.7.4.9
   ATP + H+ + dTMP <=> ADP + dTDP  (cytosol_0)
   Genes: FNEB6-bin-1.genome.CDS.1987

22. ATP dTDP phosphotransferase, EC 2.7.4.6
   ATP + dTDP <=> ADP + TTP  (cytosol_0)
   Genes: FNEB6-bin-1.genome.CDS.2517

23. Deoxycytidine aminohydrolase, EC 3.5.4.14, 3.5.4.5
   H2O + H+ + Deoxycytidine => NH3 + Deoxyuridine  (cytosol_0)
   Genes: ((FNEB6-bin-1.genome.CDS.2713)) or ((FNEB6-bin-1.genome.CDS.1816))

24. Cytidine aminohydrolase, EC 3.5.4.5
   H2O + H+ + Cytidine => NH3 + Uridine  (cytosol_0)
   Genes: ((FNEB6-bin-1.genome.CDS.2713)) or ((FNEB6-bin-1.genome.CDS.1816))

25. ATP CDP phosphotransferase, EC 2.7.4.6
   ATP + CDP <=> ADP + CTP  (cytosol_0)
   Genes: FNEB6-bin-1.genome.CDS.2517

26. UTP:ammonia ligase(ADP-forming), EC 6.3.4.2
   ATP + NH3 + UTP <=> ADP + Phosphate + CTP + 2 H+  (cytosol_0)
   Genes: ((FNEB6-bin-1.genome.CDS.2803)) or ((FNEB6-bin-1.genome.CDS.2136))

27. CTP aminohydrolase, EC 3.5.4.13
   H2O + CTP + H+ => NH3 + UTP  (cytosol_0)
   Genes: FNEB6-bin-1.genome.CDS.2031

28. UTP L glutamine amido ligase ADP forming, EC 6.3.4.2
   H2O + ATP + L-Glutamine + UTP => ADP + Phosphate + L-Glutamate + CTP + 2 H+  (cytosol_0)
   Genes: ((FNEB6-bin-1.genome.CDS.2803)) or ((FNEB6-bin-1.genome.CDS.2136))

29. ATP UDP phosphotransferase, EC 2.7.4.6
   ATP + UDP <=> ADP + UTP  (cytosol_0)
   Genes: FNEB6-bin-1.genome.CDS.2517

30. NADPH oxidized thioredoxin oxidoreductase, EC 1.6.4.5, 1.8.1.9
   NADPH + H+ + trdox <=> NADP + trdrd  (cytosol_0)
   Genes: FNEB6-bin-1.genome.CDS.2218 or FNEB6-bin-1.genome.CDS.2015

Genes: FNEB6-bin-1.genome.CDS.2517, FNEB6-bin-1.genome.CDS.2857, FNEB6-bin-1.genome.CDS.1653, FNEB6-bin-1.genome.CDS.1991, FNEB6-bin-1.genome.CDS.1922, FNEB6-bin-1.genome.CDS.2862, FNEB6-bin-1.genome.CDS.2410, FNEB6-bin-1.genome.CDS.2714, FNEB6-bin-1.genome.CDS.1587, FNEB6-bin-1.genome.CDS.2479, FNEB6-bin-1.genome.CDS.2287, FNEB6-bin-1.genome.CDS.2809, FNEB6-bin-1.genome.CDS.2613, FNEB6-bin-1.genome.CDS.2864, FNEB6-bin-1.genome.CDS.1953, FNEB6-bin-1.genome.CDS.2803, FNEB6-bin-1.genome.CDS.2136, FNEB6-bin-1.genome.CDS.2863, FNEB6-bin-1.genome.CDS.2031, FNEB6-bin-1.genome.CDS.2860, FNEB6-bin-1.genome.CDS.2861, FNEB6-bin-1.genome.CDS.2713, FNEB6-bin-1.genome.CDS.2856, FNEB6-bin-1.genome.CDS.1816, FNEB6-bin-1.genome.CDS.2276, FNEB6-bin-1.genome.CDS.2720, FNEB6-bin-1.genome.CDS.2983, FNEB6-bin-1.genome.CDS.2841, FNEB6-bin-1.genome.CDS.1987, FNEB6-bin-1.genome.CDS.2218, FNEB6-bin-1.genome.CDS.2015

Subsystem: Pyrimidine metabolism